Generic genome-scale metabolic model of Homo sapiens (saracardoso/Metabolic_Models): Arachidonic acid metabolism
Organism: Homo sapiens
118 reactions and 107 genes.

- arachidonate + H+ + NADPH + O2 -> 7-HETE + H2O + NADP+ in the cytosol. HMR_0931 (EC 1.14.14.1), encoded by CYP3A43 or CYP2D6 or CYP3A5 or CYP2C18 or CYP2E1 or CYP2J2 or CYP19A1 or CYP1B1 or CYP2C9 or CYP2C8 or CYP1A1 or CYP1A2 or CYP4B1 or CYP2U1 or CYP3A4 or CYP3A7 or CYP2C19 or CYP2S1 or CYP4F11 or CYP4Z1 or CYP4F12 or CYP4X1 or CYP4F8 or CYP2B6 or CYP2F1 or CYP2A13 or CYP2A7 or CYP2A6 or CYP3A7-CYP3A51P.
- arachidonate + H+ + NADPH + O2 -> 8-HETE + H2O + NADP+ in the cytosol. HMR_0932 (EC 1.14.14.1), encoded by CYP3A43 or CYP2D6 or CYP3A5 or CYP2C18 or CYP2E1 or CYP2J2 or CYP19A1 or CYP1B1 or CYP2C9 or CYP2C8 or CYP1A1 or CYP1A2 or CYP4B1 or CYP2U1 or CYP3A4 or CYP3A7 or CYP2C19 or CYP2S1 or CYP4F11 or CYP4Z1 or CYP4F12 or CYP4X1 or CYP4F8 or CYP2B6 or CYP2F1 or CYP2A13 or CYP2A7 or CYP2A6 or CYP3A7-CYP3A51P.
- arachidonate + H+ + NADPH + O2 -> 9-HETE + H2O + NADP+ in the cytosol. HMR_0933 (EC 1.14.14.1), encoded by CYP3A43 or CYP2D6 or CYP3A5 or CYP2C18 or CYP2E1 or CYP2J2 or CYP19A1 or CYP1B1 or CYP2C9 or CYP2C8 or CYP1A1 or CYP1A2 or CYP4B1 or CYP2U1 or CYP3A4 or CYP3A7 or CYP2C19 or CYP2S1 or CYP4F11 or CYP4Z1 or CYP4F12 or CYP4X1 or CYP4F8 or CYP2B6 or CYP2F1 or CYP2A13 or CYP2A7 or CYP2A6 or CYP3A7-CYP3A51P.
- arachidonate + H+ + NADPH + O2 -> 10-HETE + H2O + NADP+ in the cytosol. HMR_0934 (EC 1.14.14.1), encoded by CYP3A43 or CYP2D6 or CYP3A5 or CYP2C18 or CYP2E1 or CYP2J2 or CYP19A1 or CYP1B1 or CYP2C9 or CYP2C8 or CYP1A1 or CYP1A2 or CYP4B1 or CYP2U1 or CYP3A4 or CYP3A7 or CYP2C19 or CYP2S1 or CYP4F11 or CYP4Z1 or CYP4F12 or CYP4X1 or CYP4F8 or CYP2B6 or CYP2F1 or CYP2A13 or CYP2A7 or CYP2A6 or CYP3A7-CYP3A51P.
- arachidonate + H+ + NADPH + O2 -> 11-HETE + H2O + NADP+ in the cytosol. HMR_0935 (EC 1.14.14.1), encoded by CYP3A43 or CYP2D6 or CYP3A5 or CYP2C18 or CYP2E1 or CYP2J2 or CYP19A1 or CYP1B1 or CYP2C9 or CYP2C8 or CYP1A1 or CYP1A2 or CYP4B1 or CYP2U1 or CYP3A4 or CYP3A7 or CYP2C19 or CYP2S1 or CYP4F11 or CYP4Z1 or CYP4F12 or CYP4X1 or CYP4F8 or CYP2B6 or CYP2F1 or CYP2A13 or CYP2A7 or CYP2A6 or CYP3A7-CYP3A51P.
- arachidonate + H+ + NADPH + O2 -> 13-HETE + H2O + NADP+ in the cytosol. HMR_0936 (EC 1.14.14.1), encoded by CYP3A43 or CYP2D6 or CYP3A5 or CYP2C18 or CYP2E1 or CYP2J2 or CYP19A1 or CYP1B1 or CYP2C9 or CYP2C8 or CYP1A1 or CYP1A2 or CYP4B1 or CYP2U1 or CYP3A4 or CYP3A7 or CYP2C19 or CYP2S1 or CYP4F11 or CYP4Z1 or CYP4F12 or CYP4X1 or CYP4F8 or CYP2B6 or CYP2F1 or CYP2A13 or CYP2A7 or CYP2A6 or CYP3A7-CYP3A51P.
- arachidonate + H+ + NADPH + O2 -> 16(R)-HETE + H2O + NADP+ in the cytosol. HMR_0937 (EC 1.14.14.1), encoded by CYP3A43 or CYP2D6 or CYP3A5 or CYP2C18 or CYP2E1 or CYP2J2 or CYP19A1 or CYP1B1 or CYP2C9 or CYP2C8 or CYP1A1 or CYP1A2 or CYP4B1 or CYP2U1 or CYP3A4 or CYP3A7 or CYP2C19 or CYP2S1 or CYP4F11 or CYP4Z1 or CYP4F12 or CYP4X1 or CYP4F8 or CYP2B6 or CYP2F1 or CYP2A13 or CYP2A7 or CYP2A6.
- arachidonate + H+ + NADPH + O2 -> 17-HETE + H2O + NADP+ in the cytosol. HMR_0938 (EC 1.14.14.1), encoded by CYP3A43 or CYP2D6 or CYP3A5 or CYP2C18 or CYP2E1 or CYP2J2 or CYP19A1 or CYP1B1 or CYP2C9 or CYP2C8 or CYP1A1 or CYP1A2 or CYP4B1 or CYP2U1 or CYP3A4 or CYP3A7 or CYP2C19 or CYP2S1 or CYP4F11 or CYP4Z1 or CYP4F12 or CYP4X1 or CYP4F8 or CYP2B6 or CYP2F1 or CYP2A13 or CYP2A7 or CYP2A6 or CYP3A7-CYP3A51P.
- arachidonate + H+ + NADPH + O2 -> 18-HETE + H2O + NADP+ in the cytosol. HMR_0939 (EC 1.14.14.1), encoded by CYP3A43 or CYP2D6 or CYP3A5 or CYP2C18 or CYP2E1 or CYP2J2 or CYP19A1 or CYP1B1 or CYP2C9 or CYP2C8 or CYP1A1 or CYP1A2 or CYP4B1 or CYP2U1 or CYP3A4 or CYP3A7 or CYP2C19 or CYP2S1 or CYP4F11 or CYP4Z1 or CYP4F12 or CYP4X1 or CYP4F8 or CYP2B6 or CYP2F1 or CYP2A13 or CYP2A7 or CYP2A6 or CYP3A7-CYP3A51P.
- arachidonate + H+ + NADPH + O2 -> 19(S)-HETE + H2O + NADP+ in the cytosol. HMR_0940 (EC 1.14.14.1), encoded by CYP3A43 or CYP2D6 or CYP3A5 or CYP2C18 or CYP2E1 or CYP2J2 or CYP19A1 or CYP1B1 or CYP2C9 or CYP2C8 or CYP1A1 or CYP1A2 or CYP4B1 or CYP2U1 or CYP3A4 or CYP3A7 or CYP2C19 or CYP2S1 or CYP4F11 or CYP4Z1 or CYP4F12 or CYP4X1 or CYP4F8 or CYP2B6 or CYP2F1 or CYP2A13 or CYP2A7 or CYP2A6.
- arachidonate + H+ + NADPH + O2 -> 20-hydroxy-arachidonate + H2O + NADP+ in the cytosol. HMR_0941 (EC 1.14.15.3), encoded by CYP4A22 or CYP4A11.
- arachidonate + H+ + NADPH + O2 -> 5,6-EET + H2O + NADP+ in the cytosol. Unspecific Monooxygenase (EC 1.14.14.1), encoded by CYP3A43 or CYP2D6 or CYP3A5 or CYP2C18 or CYP2E1 or CYP2J2 or CYP19A1 or CYP1B1 or CYP2C9 or CYP2C8 or CYP1A1 or CYP1A2 or CYP4B1 or CYP2U1 or CYP3A4 or CYP3A7 or CYP2C19 or CYP2S1 or CYP4F11 or CYP4Z1 or CYP4F12 or CYP4X1 or CYP4F8 or CYP2B6 or CYP2F1 or CYP2A13 or CYP2A7 or CYP2A6.
- 5,6-EET + H2O -> 5,6-DHET in the cytosol. HMR_0945 (EC 3.3.2.9, 3.3.2.10), encoded by EPHX2 or EPHX1.
- arachidonate + FADH2 + O2 -> 5,6-EET + FAD + H2O in the cytosol. HMR_0943 (EC 1.14.14.1), encoded by CYP3A43 or CYP2D6 or CYP3A5 or CYP2C18 or CYP2E1 or CYP2J2 or CYP19A1 or CYP1B1 or CYP2C9 or CYP2C8 or CYP1A1 or CYP1A2 or CYP4B1 or CYP2U1 or CYP3A4 or CYP3A7 or CYP2C19 or CYP2S1 or CYP4F11 or CYP4Z1 or CYP4F12 or CYP4X1 or CYP4F8 or CYP2B6 or CYP2F1 or CYP2A13 or CYP2A7 or CYP2A6 or CYP3A7-CYP3A51P. PMID 8651708.
- arachidonate + FADH2 + O2 -> 5,6-EET + FAD + H2O in the endoplasmic reticulum. HMR_0944 (EC 1.14.14.1), encoded by CYP3A43 or CYP2D6 or CYP3A5 or CYP2C18 or CYP2E1 or CYP2J2 or CYP19A1 or CYP1B1 or CYP2C9 or CYP2C8 or CYP1A1 or CYP1A2 or CYP4B1 or CYP2U1 or CYP3A4 or CYP3A7 or CYP2C19 or CYP2S1 or CYP4F11 or CYP4Z1 or CYP4F12 or CYP4X1 or CYP4F8 or CYP2B6 or CYP2F1 or CYP2A13 or CYP2A7 or CYP2A6 or CYP3A7-CYP3A51P. PMID 8651708.
- arachidonate + H+ + NADPH + O2 -> 8,9-EET + H2O + NADP+ in the cytosol. Unspecific Monooxygenase (EC 1.14.14.1), encoded by CYP3A43 or CYP2D6 or CYP3A5 or CYP2C18 or CYP2E1 or CYP2J2 or CYP19A1 or CYP1B1 or CYP2C9 or CYP2C8 or CYP1A1 or CYP1A2 or CYP4B1 or CYP2U1 or CYP3A4 or CYP3A7 or CYP2C19 or CYP2S1 or CYP4F11 or CYP4Z1 or CYP4F12 or CYP4X1 or CYP4F8 or CYP2B6 or CYP2F1 or CYP2A13 or CYP2A7 or CYP2A6.
- 8,9-EET + H2O -> 8,9-DHET in the cytosol. HMR_0949 (EC 3.3.2.9, 3.3.2.10), encoded by EPHX2 or EPHX1.
- arachidonate + FADH2 + O2 -> 8,9-EET + FAD + H2O in the cytosol. HMR_0947 (EC 1.14.14.1), encoded by CYP3A43 or CYP2D6 or CYP3A5 or CYP2C18 or CYP2E1 or CYP2J2 or CYP19A1 or CYP1B1 or CYP2C9 or CYP2C8 or CYP1A1 or CYP1A2 or CYP4B1 or CYP2U1 or CYP3A4 or CYP3A7 or CYP2C19 or CYP2S1 or CYP4F11 or CYP4Z1 or CYP4F12 or CYP4X1 or CYP4F8 or CYP2B6 or CYP2F1 or CYP2A13 or CYP2A7 or CYP2A6 or CYP3A7-CYP3A51P. PMID 8651708.
- arachidonate + FADH2 + O2 -> 8,9-EET + FAD + H2O in the endoplasmic reticulum. HMR_0948 (EC 1.14.14.1), encoded by CYP3A43 or CYP2D6 or CYP3A5 or CYP2C18 or CYP2E1 or CYP2J2 or CYP19A1 or CYP1B1 or CYP2C9 or CYP2C8 or CYP1A1 or CYP1A2 or CYP4B1 or CYP2U1 or CYP3A4 or CYP3A7 or CYP2C19 or CYP2S1 or CYP4F11 or CYP4Z1 or CYP4F12 or CYP4X1 or CYP4F8 or CYP2B6 or CYP2F1 or CYP2A13 or CYP2A7 or CYP2A6 or CYP3A7-CYP3A51P. PMID 8651708.
- arachidonate + H+ + NADPH + O2 -> 11,12-EET + H2O + NADP+ in the cytosol. HMR 0950 (EC 1.14.14.1), encoded by CYP3A43 or CYP2D6 or CYP3A5 or CYP2C18 or CYP2E1 or CYP2J2 or CYP19A1 or CYP1B1 or CYP2C9 or CYP2C8 or CYP1A1 or CYP1A2 or CYP4B1 or CYP2U1 or CYP3A4 or CYP3A7 or CYP2C19 or CYP2S1 or CYP4F11 or CYP4Z1 or CYP4F12 or CYP4X1 or CYP4F8 or CYP2B6 or CYP2F1 or CYP2A13 or CYP2A7 or CYP2A6.
- 11,12-EET + H2O -> 11,12-DHET in the cytosol. HMR_0953 (EC 3.3.2.9, 3.3.2.10), encoded by EPHX2 or EPHX1.
- 11,12-EET + ATP + CoA + 2 H2O + NAD+ + O2 -> 9,10-epoxy-(6Z,12Z)-octadecadienoic acid + acetyl-CoA + AMP + H2O2 + NADH + PPi in the cytosol. HMR_1065 (EC 1.1.1.35, 1.3.3.6, 2.3.1.154, 2.3.1.16, 3.1.2.2, 4.2.1.17, 5.1.99.4, 6.2.1.-), encoded by ACAA1 or HSD17B10 or HADHA or ACOX3 or ACOT7 or ACOT8 or ACOT2 or ECHS1 or SLC27A1 or HSD17B4 or BAAT or HADHB or HADH or SLC27A2 or SLC27A3 or AASDH or ACOX1 or ACSF2 or SLC27A4 or ACAA2 or ACSF3 or ACOT4 or ACOT1 or AMACR.
- 9,10-epoxy-(6Z,12Z)-octadecadienoic acid + ATP + CoA + 2 H2O + NAD+ + O2 -> 7,8-epoxy-(4Z,10Z)-hexadecadienoic acid + acetyl-CoA + AMP + 2 H+ + H2O2 + NADH + PPi in the cytosol. HMR_1066 (EC 1.1.1.35, 1.3.3.6, 2.3.1.154, 2.3.1.16, 3.1.2.2, 4.2.1.17, 5.1.99.4, 6.2.1.-), encoded by ACAA1 or HSD17B10 or HADHA or ACOX3 or ACOT7 or ACOT8 or ACOT2 or ECHS1 or SLC27A1 or HSD17B4 or BAAT or HADHB or HADH or SLC27A2 or SLC27A3 or AASDH or ACOX1 or ACSF2 or SLC27A4 or ACAA2 or ACSF3 or ACOT4 or ACOT1 or AMACR.
- 7,8-epoxy-(4Z,10Z)-hexadecadienoic acid + ATP + CoA + 2 H2O + NAD+ + O2 -> 5,6-epoxy-(8Z)-tetradecenoic acid + acetyl-CoA + AMP + H2O2 + NADH + PPi in the cytosol. HMR_1067 (EC 1.1.1.35, 1.3.3.6, 2.3.1.154, 2.3.1.16, 3.1.2.2, 4.2.1.17, 5.1.99.4, 6.2.1.-), encoded by ACAA1 or HSD17B10 or HADHA or ACOX3 or ACOT7 or ACOT8 or ACOT2 or ECHS1 or SLC27A1 or HSD17B4 or BAAT or HADHB or HADH or SLC27A2 or SLC27A3 or AASDH or ACOX1 or ACSF2 or SLC27A4 or ACAA2 or ACSF3 or ACOT4 or ACOT1 or AMACR.
- arachidonate + FADH2 + O2 -> 11,12-EET + FAD + H2O in the cytosol. HMR_0951 (EC 1.14.14.1), encoded by CYP3A43 or CYP2D6 or CYP3A5 or CYP2C18 or CYP2E1 or CYP2J2 or CYP19A1 or CYP1B1 or CYP2C9 or CYP2C8 or CYP1A1 or CYP1A2 or CYP4B1 or CYP2U1 or CYP3A4 or CYP3A7 or CYP2C19 or CYP2S1 or CYP4F11 or CYP4Z1 or CYP4F12 or CYP4X1 or CYP4F8 or CYP2B6 or CYP2F1 or CYP2A13 or CYP2A7 or CYP2A6 or CYP3A7-CYP3A51P. PMID 8651708.
- arachidonate + H+ + NADPH + O2 -> 14,15-EET + H2O + NADP+ in the cytosol. HMR 0954 (EC 1.14.14.1), encoded by CYP3A43 or CYP2D6 or CYP3A5 or CYP2C18 or CYP2E1 or CYP2J2 or CYP19A1 or CYP1B1 or CYP2C9 or CYP2C8 or CYP1A1 or CYP1A2 or CYP4B1 or CYP2U1 or CYP3A4 or CYP3A7 or CYP2C19 or CYP2S1 or CYP4F11 or CYP4Z1 or CYP4F12 or CYP4X1 or CYP4F8 or CYP2B6 or CYP2F1 or CYP2A13 or CYP2A7 or CYP2A6.
- 14,15-EET + H2O -> 14,15-DHET in the cytosol. HMR_0957 (EC 3.3.2.9, 3.3.2.10), encoded by EPHX2 or EPHX1.
- 14,15-EET + ATP + CoA + 2 H2O + NAD+ + O2 -> 12,13-epoxy-(6Z,9Z)-octadecadienoic acid + acetyl-CoA + AMP + H2O2 + NADH + PPi in the cytosol. HMR_1068 (EC 1.1.1.35, 1.3.3.6, 2.3.1.154, 2.3.1.16, 3.1.2.2, 4.2.1.17, 5.1.99.4, 6.2.1.-), encoded by ACAA1 or HSD17B10 or HADHA or ACOX3 or ACOT7 or ACOT8 or ACOT2 or ECHS1 or SLC27A1 or HSD17B4 or BAAT or HADHB or HADH or SLC27A2 or SLC27A3 or AASDH or ACOX1 or ACSF2 or SLC27A4 or ACAA2 or ACSF3 or ACOT4 or ACOT1 or AMACR.
- 12,13-epoxy-(6Z,9Z)-octadecadienoic acid + ATP + CoA + 2 H2O + NAD+ + O2 -> 10,11-epoxy-(4Z,7Z)-hexadecadienoic acid + acetyl-CoA + AMP + 2 H+ + H2O2 + NADH + PPi in the cytosol. HMR_1069 (EC 1.1.1.35, 1.3.3.6, 2.3.1.154, 2.3.1.16, 3.1.2.2, 4.2.1.17, 5.1.99.4, 6.2.1.-), encoded by ACAA1 or HSD17B10 or HADHA or ACOX3 or ACOT7 or ACOT8 or ACOT2 or ECHS1 or SLC27A1 or HSD17B4 or BAAT or HADHB or HADH or SLC27A2 or SLC27A3 or AASDH or ACOX1 or ACSF2 or SLC27A4 or ACAA2 or ACSF3 or ACOT4 or ACOT1 or AMACR.
- 10,11-epoxy-(4Z,7Z)-hexadecadienoic acid + ATP + CoA + H+ + 2 H2O + NAD+ + O2 -> 8,9-epoxy-(5Z)-tetradecenoic acid + acetyl-CoA + AMP + H2O2 + NADH + PPi in the cytosol. HMR_1070 (EC 1.1.1.35, 1.3.3.6, 2.3.1.154, 2.3.1.16, 3.1.2.2, 4.2.1.17, 5.1.99.4, 6.2.1.-), encoded by ACAA1 or HSD17B10 or HADHA or ACOX3 or ACOT7 or ACOT8 or ACOT2 or ECHS1 or SLC27A1 or HSD17B4 or BAAT or HADHB or HADH or SLC27A2 or SLC27A3 or AASDH or ACOX1 or ACSF2 or SLC27A4 or ACAA2 or ACSF3 or ACOT4 or ACOT1 or AMACR.
- arachidonate + FADH2 + O2 -> 14,15-EET + FAD + H2O in the cytosol. HMR_0955 (EC 1.14.14.1), encoded by CYP3A43 or CYP2D6 or CYP3A5 or CYP2C18 or CYP2E1 or CYP2J2 or CYP19A1 or CYP1B1 or CYP2C9 or CYP2C8 or CYP1A1 or CYP1A2 or CYP4B1 or CYP2U1 or CYP3A4 or CYP3A7 or CYP2C19 or CYP2S1 or CYP4F11 or CYP4Z1 or CYP4F12 or CYP4X1 or CYP4F8 or CYP2B6 or CYP2F1 or CYP2A13 or CYP2A7 or CYP2A6 or CYP3A7-CYP3A51P. PMID 8651708.
- arachidonate + FADH2 + O2 -> 14,15-EET + FAD + H2O in the endoplasmic reticulum. HMR_0956 (EC 1.14.14.1), encoded by CYP3A43 or CYP2D6 or CYP3A5 or CYP2C18 or CYP2E1 or CYP2J2 or CYP19A1 or CYP1B1 or CYP2C9 or CYP2C8 or CYP1A1 or CYP1A2 or CYP4B1 or CYP2U1 or CYP3A4 or CYP3A7 or CYP2C19 or CYP2S1 or CYP4F11 or CYP4Z1 or CYP4F12 or CYP4X1 or CYP4F8 or CYP2B6 or CYP2F1 or CYP2A13 or CYP2A7 or CYP2A6 or CYP3A7-CYP3A51P. PMID 8651708.
- arachidonate + O2 -> 5(S)-HPETE in the cytosol. HMR_0958 (EC 1.13.11.34), encoded by ALOX5. PMID 3118366, 3164719, 3006030.
- 5(S)-HPETE -> H2O + leukotriene A4 in the cytosol. HMR_0959 (EC 1.13.11.34), encoded by ALOX5. PMID 3164719, 3118366, 3006030.
- 5(S)-HPETE + 2 GSH -> 5(S)-HETE + GSSG + H2O in the cytosol. Glutathione Peroxidase (EC 1.11.1.9), encoded by GPX7 or PRDX6 or GPX8 or GPX4 or GPX2 or GPX6 or GPX3 or GPX5 or GPX1.
- 5(S)-HETE + 2 H+ + O2 -> H2O + leukotriene B4 in the cytosol. HMR_0961 (EC 1.13.11.31), encoded by ALOX12. PMID 1326548, 7929234.
- leukotriene B4 + NADP+ <-> 5-oxo-12-HETE + H+ + NADPH in the cytosol. Carbonyl Reductase (NADPH) (EC 1.1.1.184), encoded by CBR1 or CBR3. PMID 1326548, 7929234.
- 5-oxo-12-HETE <-> 5-oxo-6-trans-LTB4 in the cytosol. HMR 0979, no gene assigned. PMID 1326548, 7929234.
- 5,12-DiHETE + NADP+ <-> 5-oxo-12-HETE + H+ + NADPH in the cytosol. Carbonyl Reductase (NADPH) (EC 1.1.1.184), encoded by DHRS4 or CBR1 or CBR3. PMID 7929234, 1326548.
- H+ + leukotriene B4 + NADPH + O2 -> 5,12,20-TriHETE + H2O + NADP+ in the cytosol. Leukotriene-B4 20-Monooxygenase (EC 1.14.13.30), no gene assigned. PMID 10224163, 2377602, 9837935.
- 5(S)-HETE + H+ + NADPH + O2 -> 20-hydroxy-5S-HETE + H2O + NADP+ in the cytosol. HMR_0969 (EC 1.14.13.30), encoded by CYP4F11 or CYP4F22 or CYP4F2 or CYP4F8 or CYP4F3. PMID 7929234, 1326548.
- 5(S)-HETE + 2 H+ + O2 -> 5,15-DiHETE + H2O in the cytosol. HMR_0971 (EC 1.13.11.34), encoded by ALOX5. PMID 1326548, 7929234.
- 5(S)-HETE + NADP+ <-> 5-oxo-ETE + H+ + NADPH in the cytosol. HMR_0973 (EC 1.1.1.184), encoded by DHRS4 or CBR1 or CBR3. PMID 1326548, 7929234.
- 5-oxo-ETE + 2 H+ + O2 -> 5-oxo-12-HETE + H2O in the cytosol. HMR_0976 (EC 1.13.11.31), encoded by ALOX12. PMID 7929234, 1326548.
- 2 5-oxo-ETE + O2 -> 2 5-oxo-12-HETE in the cytosol. Arachidonate 12-Lipoxygenase (EC 1.13.11.31), encoded by ALOX12. PMID 1326548, 7929234.
- 5(S)-HPETE + 2 GSH -> 5(S)-HETE + GSSG + H2O in the mitochondria. Glutathione Peroxidase (EC 1.11.1.9), encoded by GPX7 or PRDX6 or GPX8 or GPX4 or GPX2 or GPX6 or GPX3 or GPX5 or GPX1.
- 5(S)-HETE + 2 H+ + O2 -> H2O + leukotriene B4 in the mitochondria. HMR_0964 (EC 1.13.11.31), encoded by ALOX12. PMID 1326548, 7929234.
- leukotriene B4 + NADP+ <-> H+ + NADPH + 5-oxo-12-HETE in the mitochondria. Carbonyl Reductase (NADPH) (EC 1.1.1.184), encoded by DHRS4. PMID 1326548, 7929234.
- 5(S)-HETE + NADP+ <-> H+ + NADPH + 5-oxo-ETE in the mitochondria. Carbonyl Reductase (NADPH) (EC 1.1.1.184), encoded by DHRS4. PMID 1326548, 7929234.
- O2 + 2 5-oxo-ETE -> 2 5-oxo-12-HETE in the mitochondria. Arachidonate 12-Lipoxygenase (EC 1.13.11.31), no gene assigned. PMID 1326548, 7929234.
- 5(S)-HETE + 2 H+ + O2 -> H2O + leukotriene B4 in the endoplasmic reticulum. HMR_0967 (EC 1.13.11.31), encoded by ALOX12. PMID 1326548, 7929234.
- 5,12-DiHETE + H+ + NADPH + O2 -> 5,12,20-TriHETE + H2O + NADP+ in the cytosol. Leukotriene-B4 20-Monooxygenase (EC 1.14.13.30), encoded by CYP4F11 or CYP4F22 or CYP4F2 or CYP4F8 or CYP4F3. PMID 9837935, 2377602, 10224163.
- arachidonate + O2 -> 15(S)-HPETE in the cytosol. HMR_0983 (EC 1.13.11.33), encoded by ALOX15 or ALOX15B.
- 15(S)-HPETE <-> 15H-11,12-EETA in the cytosol. HMR_0991 (EC 1.14.14.1), encoded by CYP3A43 or CYP2D6 or CYP3A5 or CYP2C18 or CYP2E1 or CYP2J2 or CYP19A1 or CYP1B1 or CYP2C9 or CYP2C8 or CYP1A1 or CYP1A2 or CYP4B1 or CYP2U1 or CYP3A4 or CYP3A7 or CYP2C19 or CYP2S1 or CYP4F11 or CYP4Z1 or CYP4F12 or CYP4X1 or CYP4F8 or CYP2B6 or CYP2F1 or CYP2A13 or CYP2A7 or CYP2A6.
- 11,12,15-THETA <-> 15H-11,12-EETA + H2O in the cytosol. HMR_0992 (EC 1.14.14.1), encoded by CYP3A43 or CYP2D6 or CYP3A5 or CYP2C18 or CYP2E1 or CYP2J2 or CYP19A1 or CYP1B1 or CYP2C9 or CYP2C8 or CYP1A1 or CYP1A2 or CYP4B1 or CYP2U1 or CYP3A4 or CYP3A7 or CYP2C19 or CYP2S1 or CYP4F11 or CYP4Z1 or CYP4F12 or CYP4X1 or CYP4F8 or CYP2B6 or CYP2F1 or CYP2A13 or CYP2A7 or CYP2A6.
- 11h-14,15-EETA <-> 15(S)-HPETE in the cytosol. HMR_0993 (EC 1.14.14.1), encoded by CYP3A43 or CYP2D6 or CYP3A5 or CYP2C18 or CYP2E1 or CYP2J2 or CYP19A1 or CYP1B1 or CYP2C9 or CYP2C8 or CYP1A1 or CYP1A2 or CYP4B1 or CYP2U1 or CYP3A4 or CYP3A7 or CYP2C19 or CYP2S1 or CYP4F11 or CYP4Z1 or CYP4F12 or CYP4X1 or CYP4F8 or CYP2B6 or CYP2F1 or CYP2A13 or CYP2A7 or CYP2A6.
- 14,15-DiHETE <-> 15(S)-HPETE in the cytosol. HMR_1010 (EC 1.13.11.31), encoded by ALOX12. PMID 10224163.
- 15(S)-HPETE + O2 -> 5,6-epoxytetraene + H2O2 in the cytosol. HMR_1015 (EC 1.13.11.34), encoded by ALOX5. PMID 9870464, 11323741.
- 5,6-epoxytetraene + H2O <-> lipoxin B4 in the cytosol. HMR_1020 (EC 3.3.2.9, 3.3.2.10), encoded by EPHX2 or EPHX1. PMID 11323741, 9870464.
- 5,6-epoxytetraene + H2O <-> lipoxin A4 in the cytosol. HMR_1025 (EC 3.3.2.9, 3.3.2.10), encoded by EPHX2 or EPHX1. PMID 9870464, 11323741.
- arachidonate + O2 -> 15(S)-HPETE in the nucleus. Arachidonate 15-Lipoxygenase (EC 1.13.11.33), encoded by ALOX15 or ALOX15B.
- 14,15-DiHETE <-> 15(S)-HPETE in the nucleus. HMR_1011 (EC 1.13.11.31), encoded by ALOX12. PMID 10224163.
- 15(S)-HPETE + O2 -> 5,6-epoxytetraene + H2O2 in the nucleus. HMR_1016 (EC 1.13.11.34), encoded by ALOX5. PMID 9870464, 11323741.
- 5,6-epoxytetraene + H2O <-> lipoxin B4 in the nucleus. HMR_1021 (EC 3.3.2.9, 3.3.2.10), encoded by EPHX2 or EPHX1. PMID 11323741, 9870464.
- 5,6-epoxytetraene + H2O <-> lipoxin A4 in the nucleus. HMR_1026 (EC 3.3.2.9, 3.3.2.10), encoded by EPHX2 or EPHX1. PMID 9870464, 11323741.
- arachidonate + O2 -> 15(S)-HPETE in the endoplasmic reticulum. Arachidonate 15-Lipoxygenase (EC 1.13.11.33), encoded by ALOX15 or ALOX15B.
- 15(S)-HPETE + O2 -> 5,6-epoxytetraene + H2O2 in the endoplasmic reticulum. HMR_1017 (EC 1.13.11.34), encoded by ALOX5. PMID 9870464, 11323741.
- 5,6-epoxytetraene + H2O <-> lipoxin B4 in the endoplasmic reticulum. HMR_1022 (EC 3.3.2.9, 3.3.2.10), encoded by EPHX2 or EPHX1. PMID 11323741, 9870464.
- 5,6-epoxytetraene + H2O <-> lipoxin A4 in the endoplasmic reticulum. HMR_1027 (EC 3.3.2.9, 3.3.2.10), encoded by EPHX2 or EPHX1. PMID 9870464, 11323741.
- 11,14,15-THETA <-> 11h-14,15-EETA + H2O in the cytosol. HMR_0994 (EC 1.14.14.1), encoded by CYP3A43 or CYP2D6 or CYP3A5 or CYP2C18 or CYP2E1 or CYP2J2 or CYP19A1 or CYP1B1 or CYP2C9 or CYP2C8 or CYP1A1 or CYP1A2 or CYP4B1 or CYP2U1 or CYP3A4 or CYP3A7 or CYP2C19 or CYP2S1 or CYP4F11 or CYP4Z1 or CYP4F12 or CYP4X1 or CYP4F8 or CYP2B6 or CYP2F1 or CYP2A13 or CYP2A7 or CYP2A6.
- arachidonate + H+ + NADPH + O2 -> 15(R)-HETE + H2O + NADP+ in the cytosol. HMR_0995 (EC 1.14.99.1), encoded by PTGS2 or PTGS1.
- 15(R)-HETE + O2 -> (5S,6S)-epoxy-(15R)-hydroxy-ETE + H2O in the cytosol. HMR_0998 (EC 1.13.11.34), encoded by ALOX5. PMID 11323741, 11323741, 9870464.
- (5S,6S)-epoxy-(15R)-hydroxy-ETE + H2O <-> 15-epi-lipoxin A4 in the cytosol. HMR_1002 (EC 3.3.2.9, 3.3.2.10), encoded by EPHX2 or EPHX1. PMID 11323741, 9870464, 11323741.
- (5S,6S)-epoxy-(15R)-hydroxy-ETE + H2O <-> 15-epi-lipoxin B4 in the cytosol. HMR_1006 (EC 3.3.2.9, 3.3.2.10), encoded by EPHX2 or EPHX1. PMID 11323741, 11323741, 9870464.
- arachidonate + H+ + NADPH + O2 -> 15(R)-HETE + H2O + NADP+ in the endoplasmic reticulum. HMR_0997 (EC 1.14.99.1), encoded by PTGS2 or PTGS1.
- 15(R)-HETE + O2 -> (5S,6S)-epoxy-(15R)-hydroxy-ETE + H2O in the endoplasmic reticulum. HMR_1000 (EC 1.13.11.34), encoded by ALOX5. PMID 11323741, 11323741, 9870464.
- (5S,6S)-epoxy-(15R)-hydroxy-ETE + H2O <-> 15-epi-lipoxin A4 in the endoplasmic reticulum. HMR_1004 (EC 3.3.2.9, 3.3.2.10), encoded by EPHX2 or EPHX1. PMID 11323741, 9870464, 11323741.
- (5S,6S)-epoxy-(15R)-hydroxy-ETE + H2O <-> 15-epi-lipoxin B4 in the endoplasmic reticulum. HMR_1008 (EC 3.3.2.9, 3.3.2.10), encoded by EPHX2 or EPHX1. PMID 11323741, 11323741, 9870464.
- 14,15-DiHETE + 2 H+ + O2 -> H2O + lipoxin B4 in the cytosol. HMR_1013 (EC 1.13.11.34), encoded by ALOX5. PMID 9870464, 11323741.
- 14,15-DiHETE + 2 H+ + O2 -> H2O + lipoxin B4 in the nucleus. HMR_1014 (EC 1.13.11.34), encoded by ALOX5. PMID 9870464, 11323741.
- arachidonate + O2 -> 12(S)-HPETE in the cytosol. HMR_1029 (EC 1.13.11.31), encoded by ALOX12.
- 12(S)-HPETE + 2 GSH -> 12(S)-HETE + GSSG + H2O in the cytosol. Arachidonate 12-Lipoxygenase (EC 1.13.11.31), encoded by ALOX12.
- 12(S)-HETE + NADP+ -> 12-oxoETE + H+ + NADPH in the cytosol. HMR_1040, no gene assigned.
- 12(S)-HETE + H+ + NADPH + O2 -> 12,20-diHETE + H2O + NADP+ in the cytosol. HMR_1071 (EC 1.14.13.30), encoded by CYP4F11 or CYP4F22 or CYP4F2 or CYP4F8 or CYP4F3. PMID 3040745.
- 12(S)-HETE + 2 H+ + O2 -> 11,12-dihydroxy-(5E,7E,9E,14Z)-eicosatetraenoate + H2O in the cytosol. HMR_1073 (EC 1.13.11.31), encoded by ALOX12.
- 12(S)-HETE + H+ + NADH <-> 12-hetre + NAD+ in the cytosol. HMR_1074 (EC 1.3.1.-), encoded by PTGR1 or HSD17B12 or TECRL.
- 12(S)-HETE + 2 H+ + O2 -> H2O + leukotriene B4 in the cytosol. HMR_1075 (EC 1.13.11.34), encoded by ALOX5. PMID 9837935, 2377602, 10224163.
- 12(S)-HPETE <-> hepoxilin B3 in the cytosol. HMR_1041 (EC 5.4.4.-), no gene assigned.
- H2O + hepoxilin B3 <-> trioxilin B3 in the cytosol. HMR_1042, no gene assigned.
- 12(S)-HPETE <-> hepoxilin A3 in the cytosol. HMR_1043 (EC 1.11.1.9), encoded by GPX7 or PRDX6 or GPX8 or GPX4 or GPX2 or GPX6 or GPX3 or GPX5 or GPX1. PMID 9837935, 3942774, 2377602, 10224163.
- GSH + hepoxilin A3 <-> hepoxilin A3-c in the cytosol. HMR_1050 (EC 2.5.1.18), encoded by MGST1 or GSTO2 or GSTP1 or MGST2 or GSTT2 or GSTZ1 or GSTT2B or GSTM1 or GSTM5 or GSTM3 or MGST3 or PTGES or GSTO1 or HPGDS or GSTM4 or GSTA4 or GSTA3 or GSTA5 or GSTK1 or GSTM2 or GSTA1 or GSTA2. PMID 9755286.
- H2O + hepoxilin A3 <-> trioxilin A3 in the cytosol. HMR_1055 (EC 3.3.2.9, 3.3.2.10), encoded by EPHX2 or EPHX1. PMID 3942774.
- H+ + hepoxilin A3 + NADPH + O2 -> 20-OH-hepoxilin A3 + H2O + NADP+ in the cytosol. HMR_1059 (EC 1.14.13.30), encoded by CYP4F11 or CYP4F22 or CYP4F2 or CYP4F8 or CYP4F3. PMID 9837935, 2377602, 10224163.
- arachidonate + O2 -> 12(S)-HPETE in the extracellular. Arachidonate:Oxygen 12-Oxidoreductase (EC 1.13.11.31), encoded by ALOX12.
- 12(S)-HPETE <-> hepoxilin A3 in the extracellular. HMR_1045 (EC 1.11.1.9), encoded by GPX7 or PRDX6 or GPX8 or GPX4 or GPX2 or GPX6 or GPX3 or GPX5 or GPX1. PMID 9837935, 3942774, 2377602, 10224163.
- arachidonate + O2 -> 12(S)-HPETE in the endoplasmic reticulum. Arachidonate:Oxygen 12-Oxidoreductase (EC 1.13.11.31), encoded by ALOX12.
- 12(S)-HPETE + 2 GSH -> 12(S)-HETE + GSSG + H2O in the endoplasmic reticulum. Arachidonate 12-Lipoxygenase (EC 1.13.11.31), encoded by ALOX12.
- 12(S)-HETE + H+ + NADPH + O2 -> 12,20-diHETE + H2O + NADP+ in the endoplasmic reticulum. HMR_1072 (EC 1.14.13.30), encoded by CYP4F11 or CYP4F22 or CYP4F2 or CYP4F8 or CYP4F3. PMID 3040745.
- 12(S)-HETE + 2 H+ + O2 -> H2O + leukotriene B4 in the endoplasmic reticulum. Arachidonate 5-Lipoxygenase (EC 1.13.11.34), encoded by ALOX5. PMID 9837935, 2377602, 10224163.
- 12(S)-HPETE <-> hepoxilin A3 in the endoplasmic reticulum. HMR_1049 (EC 1.11.1.9), encoded by GPX7 or PRDX6 or GPX8 or GPX4 or GPX2 or GPX6 or GPX3 or GPX5 or GPX1. PMID 9837935, 3942774, 2377602, 10224163.
- H2O + hepoxilin A3 <-> trioxilin A3 in the endoplasmic reticulum. HMR_1057 (EC 3.3.2.9, 3.3.2.10), encoded by EPHX2 or EPHX1. PMID 3942774.
- H+ + hepoxilin A3 + NADPH + O2 -> 20-OH-hepoxilin A3 + H2O + NADP+ in the endoplasmic reticulum. HMR_1061 (EC 1.14.13.30), encoded by CYP4F11 or CYP4F22 or CYP4F2 or CYP4F8 or CYP4F3. PMID 9837935, 2377602, 10224163.
- arachidonate + O2 -> 8(S)-HPETE in the cytosol. HMR_1062 (EC 1.13.11.31), encoded by ALOX12.
- 8(S)-HPETE + 2 GSH -> 8(S)-HETE + GSSG + H2O in the cytosol. HMR_1063 (EC 1.13.11.31), encoded by ALOX12.
- arachidonate + O2 -> (11R)-HPETE in the cytosol. HMR_1064 (EC 1.13.11.31), encoded by ALOX12.
- arachidonyl-CoA + H2O -> arachidonate + CoA + H+ in the peroxisome. HMR_3015 (EC 3.1.2.2, 3.1.2.22), encoded by ACOT7 or ACOT2 or PPT1 or BAAT or ACOT4 or ACOT1 or ACOT6 or PPT2 or EGFL8. PMID 10092594, 6151837.
- arachidonate + O2 -> 15(S)-HPETE in the peroxisome. Arachidonate 15-Lipoxygenase (EC 1.13.11.33), encoded by ALOX15 or ALOX15B.
- 15(S)-HPETE + O2 -> 5,6-epoxytetraene + H2O2 in the peroxisome. HMR_1018 (EC 1.13.11.34), encoded by ALOX5. PMID 9870464, 11323741.
- 5,6-epoxytetraene + H2O <-> lipoxin B4 in the peroxisome. HMR_1023 (EC 3.3.2.9, 3.3.2.10), encoded by EPHX2 or EPHX1. PMID 11323741, 9870464.
- 5,6-epoxytetraene + H2O <-> lipoxin A4 in the peroxisome. HMR_1028 (EC 3.3.2.9, 3.3.2.10), encoded by EPHX2 or EPHX1. PMID 9870464, 11323741.
- arachidonate + H+ + NADPH + O2 -> 15(R)-HETE + H2O + NADP+ in the peroxisome. HMR_0996 (EC 1.14.99.1), encoded by PTGS2 or PTGS1.
- 15(R)-HETE + O2 -> (5S,6S)-epoxy-(15R)-hydroxy-ETE + H2O in the peroxisome. HMR_0999 (EC 1.13.11.34), encoded by ALOX5. PMID 11323741, 11323741, 9870464.
- (5S,6S)-epoxy-(15R)-hydroxy-ETE + H2O <-> 15-epi-lipoxin A4 in the peroxisome. HMR_1003 (EC 3.3.2.9, 3.3.2.10), encoded by EPHX2 or EPHX1. PMID 11323741, 9870464, 11323741.
- (5S,6S)-epoxy-(15R)-hydroxy-ETE + H2O <-> 15-epi-lipoxin B4 in the peroxisome. HMR_1007 (EC 3.3.2.9, 3.3.2.10), encoded by EPHX2 or EPHX1. PMID 11323741, 11323741, 9870464.
- arachidonate + O2 -> 12(S)-HPETE in the peroxisome. HMR_1034 (EC 1.13.11.31), encoded by ALOX12.
- 12(S)-HPETE <-> hepoxilin A3 in the peroxisome. HMR_1048 (EC 1.11.1.9), encoded by GPX7 or PRDX6 or GPX8 or GPX4 or GPX2 or GPX6 or GPX3 or GPX5 or GPX1. PMID 9837935, 3942774, 2377602, 10224163.
- GSH + hepoxilin A3 <-> hepoxilin A3-c in the peroxisome. HMR_1054 (EC 2.5.1.18), encoded by MGST1 or GSTO2 or GSTP1 or MGST2 or GSTT2 or GSTZ1 or GSTT2B or GSTM1 or GSTM5 or GSTM3 or MGST3 or PTGES or GSTO1 or HPGDS or GSTM4 or GSTA4 or GSTA3 or GSTA5 or GSTK1 or GSTM2 or GSTA1 or GSTA2. PMID 9755286.
- H2O + hepoxilin A3 <-> trioxilin A3 in the peroxisome. HMR_1058 (EC 3.3.2.9, 3.3.2.10), encoded by EPHX2 or EPHX1. PMID 3942774.

Genes: CYP3A43, CYP2D6, CYP3A5, CYP2C18, CYP2E1, CYP2J2, CYP19A1, CYP1B1, CYP2C9, CYP2C8, CYP1A1, CYP1A2, CYP4B1, CYP2U1, CYP3A4, CYP3A7, CYP2C19, CYP2S1, CYP4F11, CYP4Z1, CYP4F12, CYP4X1, CYP4F8, CYP2B6, CYP2F1, CYP2A13, CYP2A7, CYP2A6, CYP3A7-CYP3A51P, CYP4A22, CYP4A11, EPHX2, EPHX1, ALOX5, GPX7, PRDX6, GPX8, GPX4, GPX2, GPX6, GPX3, GPX5, GPX1, ALOX12, CYP4F22, CYP4F2, CYP4F3, DHRS4, CBR1, CBR3, ALOX15, ALOX15B, PTGS2, PTGS1, MGST1, GSTO2, GSTP1, MGST2, GSTT2, GSTZ1, GSTT2B, GSTM1, GSTM5, GSTM3, MGST3, PTGES, GSTO1, HPGDS, GSTM4, GSTA4, GSTA3, GSTA5, GSTK1, GSTM2, GSTA1, GSTA2, ACAA1, HSD17B10, HADHA, ACOX3, ACOT7, ACOT8, ACOT2, ECHS1, SLC27A1, HSD17B4, BAAT, HADHB, HADH, SLC27A2, SLC27A3, AASDH, ACOX1, ACSF2, SLC27A4, ACAA2, ACSF3, ACOT4, ACOT1, AMACR, PTGR1, HSD17B12, TECRL, PPT1, ACOT6, PPT2, EGFL8